Organism: Escherichia coli W
Category: Metabolite Pathway / Metabolic

## Summary
Phospholipids are membrane components in E. coli. The major phospholipids of E. coli are phosphatidylethanolamine, phosphatidylglycerol, and cardiolipin. All phospholipids contain sn-glycerol-3-phosphate esterified with fatty acids at the sn-1 and sn-2 positions. The reaction starts from a glycerone phosphate (dihydroxyacetone phosphate) produced in glycolysis. The glycerone phosphate is transformed into an sn-glycerol 3-phosphate (glycerol 3 phosphate) by NADPH-driven glycerol-3-phosphate dehydrogenase. sn-Glycerol 3-phosphate is transformed to a 1-acyl-sn-glycerol 3-phosphate (lysophosphatidic acid). This can be achieved by an sn-glycerol-3-phosphate acyltransferase that interacts either with a long-chain acyl-CoA or with an acyl-[acp]. The 1-acyl-sn-glycerol 3-phosphate is transformed into a 1,2-diacyl-sn-glycerol 3-phosphate (phosphatidic acid) through a 1-acylglycerol-3-phosphate O-acyltransferase. This compound is then converted into a CPD-diacylglycerol through a CTP phosphatidate cytididyltransferase. CPD-diacylglycerol can be transformed either into an L-1-phosphatidylserine or an L-1-phosphatidylglycerol-phosphate through a phosphatidylserine synthase or a phosphatidylglycerophosphate synthase, respectively. The L-1-phosphatidylserine transforms into L-1-phosphatidylethanolamine through a phosphatidylserine decarboxylase. On the other hand, L-1-phosphatidylglycerol-phosphate gets transformed into an L-1-phosphatidyl-glycerol through a phosphatidylglycerophosphatase. These 2 products combine to produce a cardiolipin and an ethanolamine. The L-1 phosphatidyl-glycerol can also interact with cardiolipin synthase resulting in a glycerol and a cardiolipin.

## References
PMID 8041620, PMID 9278503, PMID 16738553, PMID 10074094, PMID 6251087, PMID 6997313, PMID 1557036, PMID 2995358, PMID 2002065, PMID 9205837, PMID 3042771, PMID 7610040, PMID 3003065, PMID 8195097, PMID 9097040, PMID 2846511, PMID 8940025

Pathway: Phospholipid Biosynthesis CL(14:0/16:0/19:0cycw7/14:0) (SMP0584226)